One subsystem of AGORA2 Escherichia coli EC4437, a genome-scale metabolic model of Escherichia coli EC4437, version 2.01: 6 reactions and 2 genes.

1. 7-alpha-hydroxysteroid dehydrogenase
   Cholate + NAD+ <=> 3alpha,12alpha-Dihydroxy-7-oxo-5beta-cholanate + H+ + NADH  (cytosol)

2. 7-alpha hydroxysteroid dehydrogenase, NAD+ dependent, cholate specific, periplasmatic
   Cholate [periplasm] + NAD+ [cytosol] <=> 3alpha,12alpha-Dihydroxy-7-oxo-5beta-cholanate [periplasm] + H+ [cytosol] + NADH [cytosol]

3. 7-alpha hydroxysteroid dehydrogenase, NAD+ dependent, chenodeoxycholate specific, periplasmatic
   chenodeoxycholate [periplasm] + NAD+ [cytosol] <=> 7-Dehydrochenodeoxycholate [periplasm] + H+ [cytosol] + NADH [cytosol]

4. Glycodeoxycholate hydrolysis by bile salt hydrolase (EC 3.5.1.24), periplasmatic
   Glycodeoxycholic Acid + H2O => deoxycholic acid + Glycine + H+  (periplasm)

5. rxn03289
   3alpha,7alpha,12alpha,24-Tetrahydroxy-5beta-cholestanoyl-CoA + NAD+ <=> 3alpha,7alpha,12alpha-trihydroxy-24-oxo-5beta-cholestan-26-oyl-CoA(4-) + H+ + NADH  (cytosol)
   Genes: ECEC4437_RS10280 or ECEC4437_RS02340

6. Taurodeoxycholate hydrolysis by bile salt hydrolase (EC 3.5.1.24), periplasmatic
   H2O + Taurodeoxycholic acid => deoxycholic acid + Taurine  (periplasm)

Genes: ECEC4437_RS10280, ECEC4437_RS02340

Subsystem: Bile acid metabolism